A KEGG organism pathway
Organism: Escherichia coli O26:H11 11368 (EHEC) (Prokaryotes > Bacteria > Enterobacteria > Escherichia)
Derived from the reference map by orthology, which does not show that the pathway is active here.

Reaction sequence 1:
1) D-Glucose 1-phosphate => dTDP-glucose. dTTP + D-Glucose 1-phosphate <=> Diphosphate + dTDP-glucose (R02328, EC 2.7.7.24). Catalysed by glucose-1-phosphate thymidylyltransferase: rmlA (ECO26_2950), rffH (ECO26_4797).
2) dTDP-glucose => dTDP-4-oxo-6-deoxy-D-glucose. dTDP-glucose <=> dTDP-4-oxo-6-deoxy-D-glucose + H2O (R06513, EC 4.2.1.46). Catalysed by dTDP-glucose 4,6-dehydratase: rmlB (ECO26_2952), rffG (ECO26_4798).
3) dTDP-4-oxo-6-deoxy-D-glucose <=> dTDP-4-dehydro-beta-L-rhamnose (R06514, EC 5.1.3.13). Catalysed by dTDP-4-dehydrorhamnose 3,5-epimerase: rmlC (ECO26_2949).
4) dTDP-4-dehydro-beta-L-rhamnose => dTDP-L-rhamnose. dTDP-L-rhamnose + NADP+ <=> dTDP-4-dehydro-beta-L-rhamnose + NADPH + H+ (R02777, EC 1.1.1.133). Catalysed by dTDP-4-dehydrorhamnose reductase: rmlD (ECO26_2951).

Compounds on the reference map, across all species:
D-Glucose 1-phosphate; dTDP-4-dehydro-beta-L-rhamnose; dTDP-glucose; dTDP-6-deoxy-beta-L-talose; dTDP-L-rhamnose; dTDP-4-amino-4,6-dideoxy-D-glucose; dTDP-D-glucuronate; dTDP-3,4-dioxo-2,6-dideoxy-D-glucose; dTDP-D-fucose; dTDP-4-dimethylamino-4,6-dideoxy-5-C-methyl-D-allose; dTDP-4-oxo-5-C-methyl-L-rhamnose; dTDP-4-amino-4,6-dideoxy-5-C-methyl-D-allose; dTDP-4-oxo-6-deoxy-D-glucose; dTDP-3-oxo-6-deoxy-D-glucose; dTDP-3-oxo-4,6-dideoxy-D-glucose; dTDP-3-amino-3,4,6-trideoxy-D-glucose; dTDP-D-desosamine; dTDP-6-deoxy-D-allose; dTDP-3-methyl-4-oxo-2,6-dideoxy-L-allose; dTDP-L-mycarose; Maltol; dTDP-L-megosamine; dTDP-L-olivose; dTDP-L-oleandrose; dTDP-4-oxo-2,6-dideoxy-D-glucose; dTDP-3-amino-3,6-dideoxy-D-glucose; dTDP-4-oxo-6-deoxy-D-allose; dTDP-4-oxo-2,6-dideoxy-L-mannose; dTDP-4-oxo-2,6-dideoxy-D-allose; dTDP-D-mycaminose; dTDP-3-amino-2,3,6-trideoxy-4-keto-D-glucose; dTDP-5-dimethyl-L-lyxose; dTDP-3-oxo-2,6-dideoxy-D-glucose; dTDP-2,6-dideoxy-D-kanosamine; dTDP-D-angolosamine; dTDP-4-oxo-2,3,6-trideoxy-D-glucose; dTDP-4-amino-2,3,4,6-tetradeoxy-D-glucose; dTDP-D-forosamine; dTDP-3-methyl-4-oxo-2,6-dideoxy-D-glucose; dTDP-3-amino-3,6-dideoxy-alpha-D-galactopyranose; dTDP-3-dimethylamino-3,6-dideoxy-alpha-D-galactopyranose; dTDP-3-dehydro-6-deoxy-alpha-D-galactopyranose; dTDP-3-acetamido-3,6-dideoxy-alpha-D-galactopyranose; dTDP-alpha-D-fucofuranose; dTDP-3-O-methyl-4-oxo-2,6-dideoxy-L-mannose; dTDP-3-N,N-dimethylamino-2,3,6-trideoxy-4-keto-D-glucose; dTDP-3-N,N-dimethylamino-4-oxo-2,3,6-trideoxy-L-allose; dTDP-4-hydroxyamino-4,6-dideoxy-alpha-D-glucose; dTDP-4-deoxy-4-thio-alpha-D-digitoxose; dTDP-3-O-methyl-beta-L-rhamnose; dTDP-4-oxo-alpha-D-xylose; dTDP-4-oxo-2-deoxy-alpha-D-pentos-2-ene; dTDP-4-oxo-2-deoxy-beta-L-xylose; dTDP-4-amino-2,4-dideoxy-beta-L-xylose; dTDP-4-methylamino-2,4-dideoxy-beta-L-xylose; dTDP-4-ethylamino-3-O-methyl-2,4-dideoxy-L-threo-pentopyranose; dTDP-3-methyl-4-oxo-alpha-D-ribopyranose; dTDP-madurosamine

The pathway described above: Polyketide sugar unit biosynthesis - Escherichia coli O26:H11 11368 (EHEC)
KEGG pathway eoj00523
Class: Metabolism > Metabolism of terpenoids and polyketides

Modules complete in this genome:
  dTDP-L-Rha biosynthesis, Glc-1P => dTDP-L-Rha (M00793)

Related pathways:
  Novobiocin biosynthesis; Amino sugar and nucleotide sugar metabolism; Streptomycin biosynthesis
